One subsystem of lane121s003984_bin.1.p (franciscozorrilla/soil_auxo), a genome-scale metabolic model of an organism or community that the file does not name: 12 reactions and 14 genes.
The model file names no subsystems; reactions are grouped by the subsystem or pathway that their identifiers have in BiGG, VMH, KEGG or MetaCyc, so a group may be only a fragment of its pathway.

1. Alanyl aminopeptidase (cys-gly), EC 3.4.11.1, 3.4.11.2, 3.4.11.23, 3.4.13.-, 3.4.13.18
   Cys Gly + H2O -> L-Cysteine + Glycine  (cytosol)
   Genes: NODE_1_length_1100848_cov_125_482903_1003 or NODE_2_length_907216_cov_128_925318_793 or NODE_6_length_392384_cov_126_865213_43
   Rhea 28783, 28784; KEGG R00899; MetaNetX MNXR95828

2. Cysteine Desulfhydrase, EC 4.4.1.1, 4.4.1.28, 4.4.1.8
   L-Cysteine + H2O -> Hydrogen sulfide + Ammonium + Pyruvate  (cytosol)
   Genes: NODE_2_length_907216_cov_128_925318_715
   Rhea 24931, 24932; KEGG R00782; MetaNetX MNXR96994

3. Cysteine synthase, EC 2.5.1.47, 2.5.1.65
   O-Acetyl-L-serine + Hydrogen sulfide -> Acetate + L-Cysteine + H+  (cytosol)
   Genes: NODE_10_length_95459_cov_124_621459_46
   Rhea 14829, 14830; KEGG R00897; MetaNetX MNXR97007

4. Cysteine synthase, EC 2.5.1.47, 2.5.1.65
   O-Acetyl-L-serine + Hydrogen sulfide -> Acetate + L-Cysteine + H+  (cytosol)
   Genes: NODE_10_length_95459_cov_124_621459_46
   Rhea 14829, 14830; KEGG R00897; MetaNetX MNXR97007

5. D-cysteine desulfhydrase, EC 4.4.1.15
   D-Cysteine + H2O -> Hydrogen sulfide + Ammonium + Pyruvate  (cytosol)
   Genes: NODE_2_length_907216_cov_128_925318_715
   Rhea 11268, 11269; KEGG R01874; MetaNetX MNXR96992

6. Phosphoadenylyl-sulfate reductase (thioredoxin), EC 1.8.4.8
   3'-Phosphoadenylyl sulfate + Reduced thioredoxin -> 2 H+ + Adenosine 3',5'-bisphosphate + Sulfite + Oxidized thioredoxin  (cytosol)
   Genes: NODE_1_length_1100848_cov_125_482903_107 or NODE_2_length_907216_cov_128_925318_117 or NODE_3_length_615746_cov_127_776232_445
   KEGG R02021; MetaNetX MNXR102376

7. 3',5'-bisphosphate nucleotidase, EC 3.1.3.7, 3.1.3.97
   H2O + Adenosine 3',5'-bisphosphate -> AMP + Phosphate  (cytosol)
   Genes: NODE_1_length_1100848_cov_125_482903_929
   Rhea 10040, 10041; KEGG R00188; MetaNetX MNXR96321

8. Phosphoadenylyl-sulfate reductase (glutaredoxin), EC 1.8.4.8
   Glutaredoxin (reduced) + 3'-Phosphoadenylyl sulfate -> Glutaredoxin (oxidized) + 2 H+ + Adenosine 3',5'-bisphosphate + Sulfite  (cytosol)
   Genes: NODE_2_length_907216_cov_128_925318_268 or NODE_4_length_485317_cov_127_799167_286 or NODE_7_length_375619_cov_125_741824_120
   MetaNetX MNXR102377

9. Serine O-acetyltransferase, EC 2.3.1.30
   Acetyl-CoA + L-Serine <-> O-Acetyl-L-serine + CoA  (cytosol)
   Genes: NODE_6_length_392384_cov_126_865213_242 or NODE_7_length_375619_cov_125_741824_270
   Rhea 24560, 24561; KEGG R00586; MetaNetX MNXR104275

10. Cysteine synthase  Thiosulfate, EC 2.5.1.47, 2.5.1.49, 4.2.99.8
   O-Acetyl-L-serine + Reduced thioredoxin + Thiosulfate -> Acetate + L-Cysteine + H+ + Sulfite + Oxidized thioredoxin  (cytosol)
   Genes: NODE_10_length_95459_cov_124_621459_46
   KEGG R04859; MetaNetX MNXR95636

11. O-acetyl-L-serine sulfhydrylase, EC 2.5.1.47
   O-Acetyl-L-serine + Thiosulfate -> Acetate + S-Sulfo-L-cysteine  (cytosol)
   Genes: NODE_10_length_95459_cov_124_621459_46
   Rhea 30891, 30892; KEGG R03132; MetaNetX MNXR95415

12. S-sulfo-L-cysteine sulfite lyase
   2 Reduced glutathione + S-Sulfo-L-cysteine -> L-Cysteine + Oxidized glutathione + H+ + Sulfite  (cytosol)
   MetaNetX MNXR104299

Genes: NODE_10_length_95459_cov_124_621459_46, NODE_1_length_1100848_cov_125_482903_1003, NODE_2_length_907216_cov_128_925318_793, NODE_6_length_392384_cov_126_865213_43, NODE_1_length_1100848_cov_125_482903_929, NODE_2_length_907216_cov_128_925318_715, NODE_1_length_1100848_cov_125_482903_107, NODE_2_length_907216_cov_128_925318_117, NODE_3_length_615746_cov_127_776232_445, NODE_2_length_907216_cov_128_925318_268, NODE_4_length_485317_cov_127_799167_286, NODE_7_length_375619_cov_125_741824_120, NODE_6_length_392384_cov_126_865213_242, NODE_7_length_375619_cov_125_741824_270

Subsystem: Cysteine Metabolism